One subsystem of SRR9220522.asm1 (Gibbons-Lab/2021_microbiome_course_data), a genome-scale metabolic model of an organism or community that the file does not name: 11 reactions and 15 genes.
The model file names no subsystems; reactions are grouped by the subsystem or pathway that their identifiers have in BiGG, VMH, KEGG or MetaCyc, so a group may be only a fragment of its pathway.

reaction | equation | compartment | EC | gene rule | PMID
ATP synthase (four protons for one ATP) (periplasm) | ADP [cytosol] + 4 H+ [periplasm] + Phosphate [cytosol] ⇌ ATP [cytosol] + H2O [cytosol] + 3 H+ [cytosol] | several | 3.6.3.14 | k141_20_77 and k141_20_78 and k141_20_79 | -
Calcium transport via ABC system | ATP [cytosol] + Calcium [extracellular space] + H2O [cytosol] → ADP [cytosol] + Calcium [cytosol] + H+ [cytosol] + Phosphate [cytosol] | several | 3.6.3.8 | k141_7_3 | -
NAD transhydrogenase | NAD+ + NADPH → NADH + NADP+ | cytosol | 1.6.1.1, 1.6.1.2, 1.6.1.3 | k141_10_291 or (k141_10_291 and k141_10_293) or (k141_10_291 and k141_10_292 and k141_10_293) | -
Polyphosphate kinase | ATP + Phosphate → ADP + Diphosphate | cytosol | - | k141_10_132 or k141_19_153 | -
Polyphosphate kinase | ATP + Diphosphate → ADP + Inorganic triphosphate | cytosol | - | k141_10_132 or k141_19_153 | -
Succinate dehyrdogenase | FADH2 + Ubiquinone-8 → FAD + Ubiquinol-8 | cytosol | - | k141_10_149 and k141_10_150 | -
Succinate dehydrogenase (irreversible) | Ubiquinone-8 + Succinate → Fumarate + Ubiquinol-8 | cytosol | - | k141_10_150 or (k141_10_149 and k141_10_150) | -
NAD(P) transhydrogenase (periplasm) | 2 H+ [periplasm] + NADH [cytosol] + NADP+ [cytosol] → 2 H+ [cytosol] + NAD+ [cytosol] + NADPH [cytosol] | several | 1.6.1.1 | k141_10_291 and k141_10_293 | -
Thioredoxin reductase (NADPH) | H+ + NADPH + Oxidized thioredoxin → NADP+ + Reduced thioredoxin | cytosol | 1.6.4.5, 1.8.1.9 | k141_16_60 or k141_19_16 or k141_9_30 or (k141_16_60 and k141_19_16) | -
NADPH Quinone Reductase (Menaquinone-8) | H+ + Menaquinone 8 + NADPH → Menaquinol 8 + NADP+ | cytosol | - | k141_10_322 | -
Trithionate Reductase | Menaquinol 8 [cytosol] + Trithionate [periplasm] → 4 H+ [cytosol] + Menaquinone 8 [cytosol] + Sulfite [periplasm] + Thiosulfate [periplasm] | several | - | - | -

Genes: k141_20_77, k141_20_78, k141_20_79, k141_7_3, k141_10_322, k141_10_291, k141_10_293, k141_10_292, k141_10_132, k141_19_153, k141_10_149, k141_10_150, k141_16_60, k141_19_16, k141_9_30

Subsystem: Oxidative Phosphorylation